A KEGG organism pathway
Organism: Listeria grayi (Prokaryotes > Bacteria > Bacilli > Listeria)
Genes are placed on KEGG's reference pathway by orthology. The organism may not use every step.

## Reaction sequence 1
(1) GTP => 2,5-Diamino-6-(5-phospho-D-ribosylamino)pyrimidin-4(3H)-one. GTP + 4 H2O <=> Formate + 2,5-Diamino-6-(5-phospho-D-ribosylamino)pyrimidin-4(3H)-one + 2 Orthophosphate (R00425, EC 3.5.4.25). Catalysed by 3,4-dihydroxy 2-butanone 4-phosphate synthase / GTP cyclohydrolase II: ribBA (NCTC10812_01880).
(2) 2,5-Diamino-6-(5-phospho-D-ribosylamino)pyrimidin-4(3H)-one => 5-Amino-6-(5'-phosphoribosylamino)uracil. 2,5-Diamino-6-(5-phospho-D-ribosylamino)pyrimidin-4(3H)-one + H2O <=> 5-Amino-6-(5'-phosphoribosylamino)uracil + Ammonia (R03459, EC 3.5.4.26). Catalysed by diaminohydroxyphosphoribosylaminopyrimidine deaminase / 5-amino-6-(5-phosphoribosylamino)uracil reductase: ribD (NCTC10812_01882).
(3) 5-Amino-6-(5'-phosphoribosylamino)uracil => 5-Amino-6-(5'-phospho-D-ribitylamino)uracil. 5-Amino-6-(5'-phospho-D-ribitylamino)uracil + NADP+ <=> 5-Amino-6-(5'-phosphoribosylamino)uracil + NADPH + H+ (R03458, EC 1.1.1.193). Catalysed by diaminohydroxyphosphoribosylaminopyrimidine deaminase / 5-amino-6-(5-phosphoribosylamino)uracil reductase: ribD.
(4) 5-Amino-6-(5'-phospho-D-ribitylamino)uracil => 5-Amino-6-(1-D-ribitylamino)uracil. 5-Amino-6-(5'-phospho-D-ribitylamino)uracil + H2O <=> 5-Amino-6-(1-D-ribitylamino)uracil + Orthophosphate (R07280, EC 3.1.3.104). Catalysed by 5-amino-6-(5-phospho-D-ribitylamino)uracil phosphatase: yidA_3 (NCTC10812_02235).
(5) New starting compound: D-Ribulose 5-phosphate => L-3,4-Dihydroxybutan-2-one 4-phosphate. D-Ribulose 5-phosphate <=> L-3,4-Dihydroxybutan-2-one 4-phosphate + Formate (R07281, EC 4.1.99.12). Catalysed by 3,4-dihydroxy 2-butanone 4-phosphate synthase / GTP cyclohydrolase II: ribBA.
(6) 5-Amino-6-(1-D-ribitylamino)uracil + L-3,4-Dihydroxybutan-2-one 4-phosphate => 6,7-Dimethyl-8-(D-ribityl)lumazine. 5-Amino-6-(1-D-ribitylamino)uracil + L-3,4-Dihydroxybutan-2-one 4-phosphate <=> 6,7-Dimethyl-8-(D-ribityl)lumazine + 2 H2O + Orthophosphate (R04457, EC 2.5.1.78). Catalysed by 6,7-dimethyl-8-ribityllumazine synthase: ribH (NCTC10812_01879).
(7) 6,7-Dimethyl-8-(D-ribityl)lumazine => Riboflavin. 2 6,7-Dimethyl-8-(D-ribityl)lumazine <=> Riboflavin + 5-Amino-6-(1-D-ribitylamino)uracil (R00066, EC 2.5.1.9). Catalysed by riboflavin synthase: ribE (NCTC10812_01881).
(8) Riboflavin => FMN. ATP + Riboflavin <=> ADP + FMN (R00549, EC 2.7.1.26). Catalysed by riboflavin kinase / FMN adenylyltransferase: ribF_1 (NCTC10812_01270).
(9) FMN => FAD. ATP + FMN <=> Diphosphate + FAD (R00161, EC 2.7.7.2). Catalysed by riboflavin kinase / FMN adenylyltransferase: ribF_1.

## Reaction sequence 2
(1) L-Glutamyl-tRNA(Glu) => (S)-4-Amino-5-oxopentanoate. L-Glutamyl-tRNA(Glu) + NADPH + H+ <=> (S)-4-Amino-5-oxopentanoate + tRNA(Glu) + NADP+ (R04109, EC 1.2.1.70). Catalysed by glutamyl-tRNA reductase: hemA (NCTC10812_01546).
(2) (S)-4-Amino-5-oxopentanoate => 5-Aminolevulinate. 5-Aminolevulinate <=> (S)-4-Amino-5-oxopentanoate (R02272, EC 5.4.3.8). Catalysed by glutamate-1-semialdehyde 2,1-aminomutase: hemL1 (NCTC10812_01166), hemL (NCTC10812_01542).
(3) 5-Aminolevulinate => Porphobilinogen. 2 5-Aminolevulinate <=> Porphobilinogen + 2 H2O (R00036, EC 4.2.1.24). Catalysed by porphobilinogen synthase: hemB (NCTC10812_01543).
(4) Porphobilinogen => Hydroxymethylbilane. 4 Porphobilinogen + H2O <=> Hydroxymethylbilane + 4 Ammonia (R00084, EC 2.5.1.61). Catalysed by hydroxymethylbilane synthase: hemC (NCTC10812_01545).
(5) Hydroxymethylbilane => Uroporphyrinogen III. Hydroxymethylbilane <=> Uroporphyrinogen III + H2O (R03165, EC 4.2.1.75). Catalysed by uroporphyrinogen-III synthase: NCTC10812_01544.
(6) Uroporphyrinogen III => Coproporphyrinogen III. Uroporphyrinogen III <=> Coproporphyrinogen III + 4 CO2 (R03197, EC 4.1.1.37). Catalysed by uroporphyrinogen decarboxylase: hemE (NCTC10812_02194).
(7) Coproporphyrinogen III => Coproporphyrin III. Coproporphyrinogen III + 3 Oxygen <=> Coproporphyrin III + 3 Hydrogen peroxide (R04178, EC 1.3.3.15). Catalysed by protoporphyrinogen/coproporphyrinogen III oxidase: hemY (NCTC10812_01985).
(8) Coproporphyrin III => Fe-coproporphyrin III. Fe-coproporphyrin III + 2 H+ <=> Coproporphyrin III + Fe2+ (R11329, EC 4.99.1.9). Catalysed by protoporphyrin/coproporphyrin ferrochelatase: hemH (NCTC10812_02193).
(9) Fe-coproporphyrin III => Heme. Fe-coproporphyrin III + 2 Hydrogen peroxide <=> Heme + 2 CO2 + 4 H2O (R11522, EC 1.3.98.5). Catalysed by hydrogen peroxide-dependent heme synthase: NCTC10812_02027.

## Reaction sequence 3
(1) UMP <=> UDP. ATP + UMP <=> ADP + UDP (R00158, EC 2.7.4.22). Catalysed by uridylate kinase: pyrH (NCTC10812_01253).
(2) UDP <=> UTP. ATP + UDP <=> ADP + UTP (R00156, EC 2.7.4.6). Catalysed by nucleoside-diphosphate kinase: ndk (NCTC10812_00889).
(3) UTP => CTP. ATP + UTP + Ammonia <=> ADP + Orthophosphate + CTP (R00571, EC 6.3.4.2). Catalysed by CTP synthase: pyrG (NCTC10812_02562). Alternatively: ATP + UTP + L-Glutamine + H2O <=> ADP + Orthophosphate + CTP + L-Glutamate (R00573, EC 6.3.4.2). Catalysed by CTP synthase: pyrG.
(4) CTP <=> CDP. ATP + CDP <=> ADP + CTP (R00570, EC 2.7.4.6). Catalysed by nucleoside-diphosphate kinase: ndk.

## Reaction sequence 4
(1) L-Valine <=> 3-Methyl-2-oxobutanoic acid. L-Valine + 2-Oxoglutarate <=> 3-Methyl-2-oxobutanoic acid + L-Glutamate (R01214, EC 2.6.1.42). Catalysed by branched-chain amino acid aminotransferase: ilvE (NCTC10812_01903).
(2) 3-Methyl-2-oxobutanoic acid => 2-Dehydropantoate. 5,10-Methylenetetrahydrofolate + 3-Methyl-2-oxobutanoic acid + H2O <=> Tetrahydrofolate + 2-Dehydropantoate (R01226, EC 2.1.2.11). Catalysed by 3-methyl-2-oxobutanoate hydroxymethyltransferase: panB (NCTC10812_00914).
(3) 2-Dehydropantoate => (R)-Pantoate. (R)-Pantoate + NADP+ <=> 2-Dehydropantoate + NADPH + H+ (R02472, EC 1.1.1.169). Catalysed by 2-dehydropantoate 2-reductase: panE (NCTC10812_00800).
(4) New starting compound: L-Aspartate => beta-Alanine. L-Aspartate <=> beta-Alanine + CO2 (R00489, EC 4.1.1.11). Catalysed by aspartate 1-decarboxylase: panD (NCTC10812_00916).
(5) (R)-Pantoate + beta-Alanine => Pantothenate. ATP + (R)-Pantoate + beta-Alanine <=> AMP + Diphosphate + Pantothenate (R02473, EC 6.3.2.1). Catalysed by pantoate--beta-alanine ligase: panC (NCTC10812_00915).

## Reaction sequence 5
(1) Pantothenate => D-4'-Phosphopantothenate. ATP + Pantothenate <=> ADP + D-4'-Phosphopantothenate (R03018, EC 2.7.1.33). Catalysed by type I pantothenate kinase: coaA (NCTC10812_01956); type III pantothenate kinase: coaX (NCTC10812_00212).
(2) D-4'-Phosphopantothenate => (R)-4'-Phosphopantothenoyl-L-cysteine. CTP + D-4'-Phosphopantothenate + L-Cysteine <=> CMP + Diphosphate + (R)-4'-Phosphopantothenoyl-L-cysteine (R04231, EC 6.3.2.5). Catalysed by phosphopantothenoylcysteine decarboxylase / phosphopantothenate---cysteine ligase: coaBC (NCTC10812_00999).
(3) (R)-4'-Phosphopantothenoyl-L-cysteine => Pantetheine 4'-phosphate. (R)-4'-Phosphopantothenoyl-L-cysteine <=> Pantetheine 4'-phosphate + CO2 (R03269, EC 4.1.1.36). Catalysed by phosphopantothenoylcysteine decarboxylase / phosphopantothenate---cysteine ligase: coaBC.
(4) Pantetheine 4'-phosphate => Dephospho-CoA. ATP + Pantetheine 4'-phosphate <=> Diphosphate + Dephospho-CoA (R03035, EC 2.7.7.3). Catalysed by pantetheine-phosphate adenylyltransferase: coaD (NCTC10812_00795).
(5) Dephospho-CoA => CoA. ATP + Dephospho-CoA <=> ADP + CoA (R00130, EC 2.7.1.24). Catalysed by dephospho-CoA kinase: coaE (NCTC10812_01553).

## Reaction sequence 6
(1) GTP => (8S)-3',8-Cyclo-7,8-dihydroguanosine 5'-triphosphate. GTP + S-Adenosyl-L-methionine + Reduced acceptor <=> (8S)-3',8-Cyclo-7,8-dihydroguanosine 5'-triphosphate + 5'-Deoxyadenosine + L-Methionine + Acceptor (R09394, EC 4.1.99.22). Catalysed by GTP 3',8-cyclase: moaA (NCTC10812_00173).
(2) (8S)-3',8-Cyclo-7,8-dihydroguanosine 5'-triphosphate => Precursor Z. (8S)-3',8-Cyclo-7,8-dihydroguanosine 5'-triphosphate + H2O <=> Precursor Z + Diphosphate (R11372, EC 4.6.1.17). Catalysed by cyclic pyranopterin monophosphate synthase: moaC (NCTC10812_00182).
(3) Precursor Z => Molybdopterin. Precursor Z + 2 Thiocarboxy-[sulfur-carrier protein] <=> Molybdopterin + 2 Sulfur-carrier protein (R09395, EC 2.8.1.12). Catalysed by molybdopterin synthase catalytic subunit: moaE1 (NCTC10812_00175).
(4) Molybdopterin => Adenylated molybdopterin. ATP + Molybdopterin <=> Diphosphate + Adenylated molybdopterin (R09726, EC 2.7.7.75). Catalysed by molybdopterin adenylyltransferase: moaB (NCTC10812_00181).
(5) Adenylated molybdopterin => Molybdoenzyme molybdenum cofactor. Adenylated molybdopterin + Molybdate <=> Molybdoenzyme molybdenum cofactor + AMP + H2O (R09735, EC 2.10.1.1). Catalysed by molybdopterin molybdotransferase: moeA (NCTC10812_00184).

## Reaction sequence 7
(1) IMP => N6-(1,2-Dicarboxyethyl)-AMP. GTP + IMP + L-Aspartate <=> GDP + Orthophosphate + N6-(1,2-Dicarboxyethyl)-AMP (R01135, EC 6.3.4.4). Catalysed by adenylosuccinate synthase: purA (NCTC10812_00039).
(2) N6-(1,2-Dicarboxyethyl)-AMP => AMP. N6-(1,2-Dicarboxyethyl)-AMP <=> Fumarate + AMP (R01083, EC 4.3.2.2). Catalysed by adenylosuccinate lyase: purB (NCTC10812_01068).
(3) AMP => ADP. ATP + AMP <=> 2 ADP (R00127, EC 2.7.4.3). Catalysed by adenylate kinase: adk (NCTC10812_02628).
(4) ADP => ATP. ATP + NDP <=> ADP + Nucleoside triphosphate (R00331, EC 2.7.4.6). Catalysed by nucleoside-diphosphate kinase: ndk.

## Reaction sequence 8
(1) Tetrahydrofolate => 5,10-Methylenetetrahydrofolate. 5,10-Methylenetetrahydrofolate + Glycine + H2O <=> Tetrahydrofolate + L-Serine (R00945, EC 2.1.2.1). Catalysed by glycine hydroxymethyltransferase: glyA (NCTC10812_02533).
(2) 5,10-Methylenetetrahydrofolate <=> 5,10-Methenyltetrahydrofolate. 5,10-Methylenetetrahydrofolate + NADP+ <=> 5,10-Methenyltetrahydrofolate + NADPH (R01220, EC 1.5.1.5). Catalysed by methylenetetrahydrofolate dehydrogenase (NADP+) / methenyltetrahydrofolate cyclohydrolase: folD (NCTC10812_01300).
(3) 5,10-Methenyltetrahydrofolate <=> 10-Formyltetrahydrofolate. 5,10-Methenyltetrahydrofolate + H2O <=> 10-Formyltetrahydrofolate + H+ (R01655, EC 3.5.4.9). Catalysed by methylenetetrahydrofolate dehydrogenase (NADP+) / methenyltetrahydrofolate cyclohydrolase: folD.
(4) 10-Formyltetrahydrofolate => Tetrahydrofolate. Tetrahydrofolate + Formate + ATP <=> ADP + Orthophosphate + 10-Formyltetrahydrofolate (R00943, EC 6.3.4.3). Catalysed by formate--tetrahydrofolate ligase: fhs1 (NCTC10812_00945).

## Reaction sequence 9
(1) L-Glutamate => L-Glutamyl-tRNA(Glu). tRNA(Glu) + L-Glutamate + ATP <=> L-Glutamyl-tRNA(Glu) + Diphosphate + AMP (R05578, EC 6.1.1.24). Catalysed by nondiscriminating glutamyl-tRNA synthetase: gltX (NCTC10812_00246).
(2) L-Glutamyl-tRNA(Glu) => (S)-4-Amino-5-oxopentanoate. Reaction R04109 (hemA), as in step 1 of reaction sequence 2.
(3) (S)-4-Amino-5-oxopentanoate => 5-Aminolevulinate. Reaction R02272 (hemL1, hemL), as in step 2 of reaction sequence 2.
(4) 5-Aminolevulinate => Porphobilinogen. Reaction R00036 (hemB), as in step 3 of reaction sequence 2.
(5) Porphobilinogen => Hydroxymethylbilane. Reaction R00084 (hemC), as in step 4 of reaction sequence 2.
(6) Hydroxymethylbilane => Uroporphyrinogen III. Reaction R03165 (NCTC10812_01544), as in step 5 of reaction sequence 2.
(7) Uroporphyrinogen III => Coproporphyrinogen III. Reaction R03197 (hemE), as in step 6 of reaction sequence 2.
(8) Coproporphyrinogen III => Protoporphyrinogen IX. Coproporphyrinogen III + 2 S-Adenosyl-L-methionine <=> Protoporphyrinogen IX + 2 CO2 + 2 L-Methionine + 2 5'-Deoxyadenosine (R06895, EC 1.3.98.3). Catalysed by oxygen-independent coproporphyrinogen III oxidase: hemN (NCTC10812_01430).
(9) Protoporphyrinogen IX => Protoporphyrin. Protoporphyrinogen IX + 3 Oxygen <=> Protoporphyrin + 3 Hydrogen peroxide (R03222, EC 1.3.3.4). Catalysed by protoporphyrinogen/coproporphyrinogen III oxidase: hemY.
(10) Protoporphyrin => Heme. Protoporphyrin + Fe2+ <=> Heme + 2 H+ (R00310, EC 4.98.1.1). Catalysed by protoporphyrin/coproporphyrin ferrochelatase: hemH.

## Reaction sequence 10 (genes listed for only part of it)
(1) Chorismate <=> Isochorismate (R01717, EC 5.4.4.2). Catalysed by menaquinone-specific isochorismate synthase: dhbC (NCTC10812_01200).
(2) Isochorismate => 2-Succinyl-5-enolpyruvyl-6-hydroxy-3-cyclohexene-1-carboxylate. Isochorismate + 2-Oxoglutarate <=> 2-Succinyl-5-enolpyruvyl-6-hydroxy-3-cyclohexene-1-carboxylate + CO2 (R08165, EC 2.2.1.9). Catalysed by 2-succinyl-5-enolpyruvyl-6-hydroxy-3-cyclohexene-1-carboxylate synthase: menD (NCTC10812_01201).
(3) 2-Succinyl-5-enolpyruvyl-6-hydroxy-3-cyclohexene-1-carboxylate => (1R,6R)-6-Hydroxy-2-succinylcyclohexa-2,4-diene-1-carboxylate. Reaction R08166. No gene is listed for this step.
(4) (1R,6R)-6-Hydroxy-2-succinylcyclohexa-2,4-diene-1-carboxylate => 2-Succinylbenzoate. 2-Succinylbenzoate + H2O <=> (1R,6R)-6-Hydroxy-2-succinylcyclohexa-2,4-diene-1-carboxylate (R04031, EC 4.2.1.113). Catalysed by o-succinylbenzoate synthase: menC (NCTC10812_02515).
(5) 2-Succinylbenzoate => 2-Succinylbenzoyl-CoA. ATP + 2-Succinylbenzoate + CoA <=> AMP + Diphosphate + 2-Succinylbenzoyl-CoA (R04030, EC 6.2.1.26). Catalysed by o-succinylbenzoate---CoA ligase: menE (NCTC10812_01204).
(6) 2-Succinylbenzoyl-CoA => 1,4-Dihydroxy-2-naphthoyl-CoA. 2-Succinylbenzoyl-CoA <=> 1,4-Dihydroxy-2-naphthoyl-CoA + H2O (R07263, EC 4.1.3.36). Catalysed by naphthoate synthase: menB (NCTC10812_01203).
(7) 1,4-Dihydroxy-2-naphthoyl-CoA => 1,4-Dihydroxy-2-naphthoate. 1,4-Dihydroxy-2-naphthoyl-CoA + H2O <=> 1,4-Dihydroxy-2-naphthoate + CoA (R07262, EC 3.1.2.28). Catalysed by 1,4-dihydroxy-2-naphthoyl-CoA hydrolase: NCTC10812_02355.
(8) 1,4-Dihydroxy-2-naphthoate + all-trans-Polyprenyl diphosphate => Demethylmenaquinol. all-trans-Polyprenyl diphosphate + 1,4-Dihydroxy-2-naphthoate <=> Demethylmenaquinol + Diphosphate + CO2 (R10757, EC 2.5.1.74). Catalysed by 1,4-dihydroxy-2-naphthoate polyprenyltransferase: menA (NCTC10812_01199).
(9) Demethylmenaquinol => Menaquinol. Demethylmenaquinol + S-Adenosyl-L-methionine <=> Menaquinol + S-Adenosyl-L-homocysteine (R09736, EC 2.1.1.163). Catalysed by demethylmenaquinone methyltransferase / 2-methoxy-6-polyprenyl-1,4-benzoquinol methylase: ubiE_1 (NCTC10812_00887).

## Reaction sequence 11 (genes listed for only part of it)
(1) Malonyl-[acyl-carrier protein] => Malonyl-[acp] methyl ester. Reaction R09543. No gene is listed for this step.
(2) Malonyl-[acp] methyl ester => 3-Ketoglutaryl-[acp] methyl ester. Malonyl-[acp] methyl ester + Malonyl-[acyl-carrier protein] <=> 3-Ketoglutaryl-[acp] methyl ester + CO2 + Acyl-carrier protein (R10115, EC 2.3.1.179). Catalysed by 3-oxoacyl-[acyl-carrier-protein] synthase II: fabF_1 (NCTC10812_00596), fabF_2 (NCTC10812_01130), fabF_3 (NCTC10812_01131), fabF_4 (NCTC10812_02184).
(3) 3-Ketoglutaryl-[acp] methyl ester => 3-Hydroxyglutaryl-[acp] methyl ester. 3-Ketoglutaryl-[acp] methyl ester + NADPH + H+ <=> 3-Hydroxyglutaryl-[acp] methyl ester + NADP+ (R10116, EC 1.1.1.100). Catalysed by 3-oxoacyl-[acyl-carrier protein] reductase: fabG_4 (NCTC10812_00970), fabG_5 (NCTC10812_01022), fabG_6 (NCTC10812_01132), fabG_7 (NCTC10812_01335), fabG_8 (NCTC10812_01701), fabG_10 (NCTC10812_02695).
(4) 3-Hydroxyglutaryl-[acp] methyl ester => Enoylglutaryl-[acp] methyl ester. 3-Hydroxyglutaryl-[acp] methyl ester <=> Enoylglutaryl-[acp] methyl ester + H2O (R10117, EC 4.2.1.59). Catalysed by 3-hydroxyacyl-[acyl-carrier-protein] dehydratase: fabZ_1 (NCTC10812_01135), fabZ_2 (NCTC10812_02518).
(5) Enoylglutaryl-[acp] methyl ester => Glutaryl-[acp] methyl ester. Enoylglutaryl-[acp] methyl ester + NADPH + H+ <=> Glutaryl-[acp] methyl ester + NADP+ (R10118, EC 1.3.1.10). Catalysed by enoyl-[acyl-carrier protein] reductase I: fabI (NCTC10812_01907).
(6) Glutaryl-[acp] methyl ester => 3-Ketopimeloyl-[acp] methyl ester. Glutaryl-[acp] methyl ester + Malonyl-[acyl-carrier protein] <=> 3-Ketopimeloyl-[acp] methyl ester + CO2 + Acyl-carrier protein (R10119, EC 2.3.1.179). Catalysed by 3-oxoacyl-[acyl-carrier-protein] synthase II: fabF_1, fabF_2, fabF_3, fabF_4.
(7) 3-Ketopimeloyl-[acp] methyl ester => 3-Hydroxypimeloyl-[acp] methyl ester. 3-Ketopimeloyl-[acp] methyl ester + NADPH + H+ <=> 3-Hydroxypimeloyl-[acp] methyl ester + NADP+ (R10120, EC 1.1.1.100). Catalysed by 3-oxoacyl-[acyl-carrier protein] reductase: fabG_4, fabG_5, fabG_6, fabG_7, fabG_8, fabG_10.
(8) 3-Hydroxypimeloyl-[acp] methyl ester => Enoylpimeloyl-[acp] methyl ester. 3-Hydroxypimeloyl-[acp] methyl ester <=> Enoylpimeloyl-[acp] methyl ester + H2O (R10121, EC 4.2.1.59). Catalysed by 3-hydroxyacyl-[acyl-carrier-protein] dehydratase: fabZ_1, fabZ_2.
(9) Enoylpimeloyl-[acp] methyl ester => Pimeloyl-[acyl-carrier protein] methyl ester. Enoylpimeloyl-[acp] methyl ester + NADPH + H+ <=> Pimeloyl-[acyl-carrier protein] methyl ester + NADP+ (R10122, EC 1.3.1.10). Catalysed by enoyl-[acyl-carrier protein] reductase I: fabI.
(10) Pimeloyl-[acyl-carrier protein] methyl ester => Pimeloyl-[acyl-carrier protein]. Reaction R09725. No gene is listed for this step.

## Reaction sequence 12 (genes listed for only part of it)
(1) L-Glutamyl-tRNA(Glu) => (S)-4-Amino-5-oxopentanoate. Reaction R04109 (hemA), as in step 1 of reaction sequence 2.
(2) (S)-4-Amino-5-oxopentanoate => 5-Aminolevulinate. Reaction R02272 (hemL1, hemL), as in step 2 of reaction sequence 2.
(3) 5-Aminolevulinate => Porphobilinogen. Reaction R00036 (hemB), as in step 3 of reaction sequence 2.
(4) Porphobilinogen => Hydroxymethylbilane. Reaction R00084 (hemC), as in step 4 of reaction sequence 2.
(5) Hydroxymethylbilane => Uroporphyrinogen III. Reaction R03165 (NCTC10812_01544), as in step 5 of reaction sequence 2.
(6) Uroporphyrinogen III => Precorrin 2. 2 S-Adenosyl-L-methionine + Uroporphyrinogen III <=> 2 S-Adenosyl-L-homocysteine + Precorrin 2 (R03194, EC 2.1.1.107). Catalysed by uroporphyrin-III C-methyltransferase: cysG (NCTC10812_00742).
(7) Precorrin 2 => Sirohydrochlorin. Precorrin 2 + NAD+ <=> Sirohydrochlorin + NADH + H+ (R03947, EC 1.3.1.76). Catalysed by precorrin-2 dehydrogenase: sirC (NCTC10812_00739).
(8) Sirohydrochlorin => Siroheme. Reaction R02864. No gene is listed for this step.

## Reaction sequence 13 (genes listed for only part of it)
(1) GTP => 2,5-Diamino-6-(5-phospho-D-ribosylamino)pyrimidin-4(3H)-one. Reaction R00425 (ribBA), as in step 1 of reaction sequence 1.
(2) 2,5-Diamino-6-(5-phospho-D-ribosylamino)pyrimidin-4(3H)-one => Dihydroneopterin phosphate. Reaction R11072. No gene is listed for this step.
(3) Dihydroneopterin phosphate => 7,8-Dihydroneopterin. Reaction R04621. No gene is listed for this step.
(4) 7,8-Dihydroneopterin => 6-(Hydroxymethyl)-7,8-dihydropterin. 7,8-Dihydroneopterin <=> Glycolaldehyde + 6-(Hydroxymethyl)-7,8-dihydropterin (R03504, EC 4.1.2.25). Catalysed by 7,8-dihydroneopterin aldolase/epimerase/oxygenase: folB (NCTC10812_00219).
(5) 6-(Hydroxymethyl)-7,8-dihydropterin => 6-Hydroxymethyl-7,8-dihydropterin diphosphate. ATP + 6-(Hydroxymethyl)-7,8-dihydropterin <=> AMP + 6-Hydroxymethyl-7,8-dihydropterin diphosphate (R03503, EC 2.7.6.3). Catalysed by 2-amino-4-hydroxy-6-hydroxymethyldihydropteridine diphosphokinase: folK (NCTC10812_00220).
(6) From the product of step 4: 6-(Hydroxymethyl)-7,8-dihydropterin => Dihydropteroate. 6-(Hydroxymethyl)-7,8-dihydropterin + 4-Aminobenzoate <=> Dihydropteroate + H2O (R03066, EC 2.5.1.15). Catalysed by dihydropteroate synthase: folP (NCTC10812_00218).
(7) From the product of step 5: 6-Hydroxymethyl-7,8-dihydropterin diphosphate => Dihydropteroate. 6-Hydroxymethyl-7,8-dihydropterin diphosphate + 4-Aminobenzoate <=> Diphosphate + Dihydropteroate (R03067, EC 2.5.1.15). Catalysed by dihydropteroate synthase: folP.
(8) Dihydropteroate => Dihydrofolate. ATP + Dihydropteroate + L-Glutamate <=> ADP + Orthophosphate + Dihydrofolate (R02237, EC 6.3.2.12, 6.3.2.17). Catalysed by dihydrofolate synthase / folylpolyglutamate synthase: fgs (NCTC10812_01539).
(9) Dihydrofolate <=> Tetrahydrofolate. Tetrahydrofolate + NAD+ <=> Dihydrofolate + NADH + H+ (R00936, EC 1.5.1.3). Catalysed by dihydrofolate reductase: dfrA (NCTC10812_00949). Alternatively: Tetrahydrofolate + NADP+ <=> Dihydrofolate + NADPH + H+ (R00939, EC 1.5.1.3). Catalysed by dihydrofolate reductase: dfrA.

## Reaction sequence 14
(1) L-Glutamine => Carbamoyl phosphate. 2 ATP + L-Glutamine + HCO3- + H2O <=> 2 ADP + Orthophosphate + L-Glutamate + Carbamoyl phosphate (R00575, EC 6.3.5.5). Catalysed by carbamoyl-phosphate synthase large subunit: carB (NCTC10812_00984); carbamoyl-phosphate synthase small subunit: carA (NCTC10812_00983).
(2) Carbamoyl phosphate => N-Carbamoyl-L-aspartate. Carbamoyl phosphate + L-Aspartate <=> Orthophosphate + N-Carbamoyl-L-aspartate (R01397, EC 2.1.3.2). Catalysed by aspartate carbamoyltransferase catalytic subunit: pyrB (NCTC10812_00981).
(3) N-Carbamoyl-L-aspartate => (S)-Dihydroorotate. (S)-Dihydroorotate + H2O <=> N-Carbamoyl-L-aspartate (R01993, EC 3.5.2.3). Catalysed by dihydroorotase: NCTC10812_00503, pyrC (NCTC10812_00982).
(4) (S)-Dihydroorotate => Orotate. (S)-Dihydroorotate + NAD+ <=> Orotate + H+ + NADH (R01869, EC 1.3.1.14). Catalysed by dihydroorotate dehydrogenase electron transfer subunit: pyrK (NCTC10812_00985); dihydroorotate dehydrogenase (NAD+) catalytic subunit: pyrDB (NCTC10812_00986).
(5) Orotate + 5-Phospho-alpha-D-ribose 1-diphosphate => Orotidine 5'-phosphate. Orotidine 5'-phosphate + Diphosphate <=> Orotate + 5-Phospho-alpha-D-ribose 1-diphosphate (R01870, EC 2.4.2.10). Catalysed by orotate phosphoribosyltransferase: pyrE (NCTC10812_00988).
(6) Orotidine 5'-phosphate => UMP. Orotidine 5'-phosphate <=> UMP + CO2 (R00965, EC 4.1.1.23). Catalysed by orotidine-5'-phosphate decarboxylase: pyrF (NCTC10812_00987).

## Reaction sequence 15
(1) L-Glutamate => gamma-L-Glutamyl-L-cysteine. ATP + L-Glutamate + L-Cysteine <=> ADP + Orthophosphate + gamma-L-Glutamyl-L-cysteine (R00894, EC 6.3.2.2). Catalysed by glutamate---cysteine ligase: gshAB (NCTC10812_02766).
(2) gamma-L-Glutamyl-L-cysteine => Glutathione. ATP + gamma-L-Glutamyl-L-cysteine + Glycine <=> ADP + Orthophosphate + Glutathione (R00497, EC 6.3.2.3). Catalysed by glutamate---cysteine ligase / glutathione synthase: gshAB.

## Further reactions
Sirohydrochlorin => Cobalt-sirohydrochlorin. Sirohydrochlorin + Cobalt ion <=> Cobalt-sirohydrochlorin + 2 H+ (R05807, EC 4.99.1.3). Catalysed by sirohydrochlorin cobaltochelatase: cbiX (NCTC10812_00738).
Adenylyl-[sulfur-carrier protein] => Thiocarboxy-[sulfur-carrier protein]. [Enzyme]-S-sulfanylcysteine + Adenylyl-[sulfur-carrier protein] + Reduced acceptor <=> AMP + Thiocarboxy-[sulfur-carrier protein] + [Enzyme]-cysteine + Acceptor (R07461, EC 2.8.1.4). Catalysed by tRNA uracil 4-sulfurtransferase: thiI (NCTC10812_01587).
4-Amino-2-methyl-5-(phosphooxymethyl)pyrimidine => 4-Amino-5-hydroxymethyl-2-methylpyrimidine diphosphate. ATP + 4-Amino-2-methyl-5-(phosphooxymethyl)pyrimidine <=> ADP + 4-Amino-5-hydroxymethyl-2-methylpyrimidine diphosphate (R04509, EC 2.7.4.7). Catalysed by hydroxymethylpyrimidine/phosphomethylpyrimidine kinase: thiD_2 (NCTC10812_01105).
4-Amino-5-hydroxymethyl-2-methylpyrimidine diphosphate + 2-(2-Carboxy-4-methylthiazol-5-yl)ethyl phosphate => Thiamin monophosphate. 4-Amino-5-hydroxymethyl-2-methylpyrimidine diphosphate + 2-(2-Carboxy-4-methylthiazol-5-yl)ethyl phosphate <=> Thiamin monophosphate + Diphosphate + CO2 (R10712, EC 2.5.1.3). Catalysed by thiamine-phosphate pyrophosphorylase: thiE (NCTC10812_01106).
2-Methoxy-6-all-trans-polyprenyl-1,4-benzoquinol => 5-Methoxy-2-methyl-3-(all-trans-polyprenyl)benzene-1,4-diol. S-Adenosyl-L-methionine + 2-Methoxy-6-all-trans-polyprenyl-1,4-benzoquinol <=> S-Adenosyl-L-homocysteine + 5-Methoxy-2-methyl-3-(all-trans-polyprenyl)benzene-1,4-diol (R09737, EC 2.1.1.201). Catalysed by demethylmenaquinone methyltransferase / 2-methoxy-6-polyprenyl-1,4-benzoquinol methylase: ubiE_1.
3-Hydroxy-L-kynurenine => 3-Hydroxyanthranilate. 3-Hydroxy-L-kynurenine + H2O <=> 3-Hydroxyanthranilate + L-Alanine (R02668, EC 3.7.1.3). Catalysed by kynureninase: kynU (NCTC10812_00541).
Nicotinate D-ribonucleotide => Deamino-NAD+. ATP + Nicotinate D-ribonucleotide <=> Diphosphate + Deamino-NAD+ (R03005, EC 2.7.7.18). Catalysed by nicotinate-nucleotide adenylyltransferase: nadD (NCTC10812_01440).
Deamino-NAD+ => NAD+. ATP + Deamino-NAD+ + Ammonia <=> AMP + Diphosphate + NAD+ (R00189, EC 6.3.1.5). Catalysed by NAD+ synthase: nadE (NCTC10812_01804).
D-Fructose 6-phosphate => D-Mannose 6-phosphate. D-Mannose 6-phosphate <=> D-Fructose 6-phosphate (R00772, EC 5.3.1.8). Catalysed by mannose-6-phosphate isomerase: gmuF (NCTC10812_02026).
D-Glucose 1-phosphate => UDP-glucose. UTP + D-Glucose 1-phosphate <=> Diphosphate + UDP-glucose (R00289, EC 2.7.7.9). Catalysed by UTP--glucose-1-phosphate uridylyltransferase: gtaB (NCTC10812_01813).
2-Oxo-3-hydroxy-4-phosphobutanoate <=> O-Phospho-4-hydroxy-L-threonine. O-Phospho-4-hydroxy-L-threonine + 2-Oxoglutarate <=> 2-Oxo-3-hydroxy-4-phosphobutanoate + L-Glutamate (R05085, EC 2.6.1.52). Catalysed by phosphoserine aminotransferase: serC (NCTC10812_02780).
Thiamine => Thiamin diphosphate. ATP + Thiamine <=> AMP + Thiamin diphosphate (R00619, EC 2.7.6.2). Catalysed by thiamine pyrophosphokinase: thiN (NCTC10812_01007).
3-Aminopropanal => beta-Alanine. 3-Aminopropanal + NAD+ + H2O <=> beta-Alanine + NADH + H+ (R00904, EC 1.2.1.3). Catalysed by aldehyde dehydrogenase (NAD+): aldA_1 (NCTC10812_00407).
D-Ribose 5-phosphate + D-Glyceraldehyde 3-phosphate + L-Glutamine => Pyridoxal phosphate. D-Ribose 5-phosphate + D-Glyceraldehyde 3-phosphate + L-Glutamine <=> Pyridoxal phosphate + L-Glutamate + 3 H2O + Orthophosphate (R10089, EC 4.3.3.6). Catalysed by pyridoxal 5'-phosphate synthase pdxS subunit: pdxS (NCTC10812_00448); pyridoxal 5'-phosphate synthase pdxT subunit: pdxT (NCTC10812_00449).
Chorismate => 4-Amino-4-deoxychorismate. Chorismate + L-Glutamine <=> 4-Amino-4-deoxychorismate + L-Glutamate (R01716, EC 2.6.1.85). Catalysed by para-aminobenzoate synthetase / 4-amino-4-deoxychorismate lyase: pabB (NCTC10812_02750).
4-Amino-4-deoxychorismate => 4-Aminobenzoate. 4-Amino-4-deoxychorismate <=> 4-Aminobenzoate + Pyruvate (R05553, EC 4.1.3.38). Catalysed by para-aminobenzoate synthetase / 4-amino-4-deoxychorismate lyase: pabB.
Phylloquinone => Phylloquinol. Phylloquinone + NADH + H+ <=> Phylloquinol + NAD+ (R03816, EC 1.6.5.2). Catalysed by NAD(P)H dehydrogenase (quinone): azoR2_1 (NCTC10812_00021); NAD(P)H dehydrogenase (quinone): qorB (NCTC10812_00427).
Heme => Heme O. Heme + H2O + trans,trans-Farnesyl diphosphate <=> Heme O + Diphosphate (R07411, EC 2.5.1.141). Catalysed by heme o synthase: ctaB2 (NCTC10812_00790).
Heme O => Heme A. Heme O + H2O + 2 Acceptor <=> Heme A + 2 Reduced acceptor (R07412, EC 1.17.99.9). Catalysed by heme a synthase: ctaA (NCTC10812_00789).
GTP => 7,8-Dihydroneopterin 3'-triphosphate. GTP + H2O <=> 7,8-Dihydroneopterin 3'-triphosphate + Formate (R00424, EC 3.5.4.16). Catalysed by GTP cyclohydrolase IA: folE (NCTC10812_00885).
4-Methyl-5-(2-phosphooxyethyl)thiazole + 4-Amino-5-hydroxymethyl-2-methylpyrimidine diphosphate => Thiamin monophosphate. 4-Amino-5-hydroxymethyl-2-methylpyrimidine diphosphate + 4-Methyl-5-(2-phosphooxyethyl)thiazole <=> Diphosphate + Thiamin monophosphate (R03223, EC 2.5.1.3). Catalysed by thiamine-phosphate pyrophosphorylase: thiE.
Menaquinone => Menaquinol. Menaquinone + H+ + NADH <=> Menaquinol + NAD+ (R02964, EC 1.6.5.2). Catalysed by NAD(P)H dehydrogenase (quinone): azoR2_1; NAD(P)H dehydrogenase (quinone): qorB.
NAD+ => NADP+. ATP + NAD+ <=> ADP + NADP+ (R00104, EC 2.7.1.23). Catalysed by NAD+ kinase: ppnK1_1 (NCTC10812_01580), ppnK1_2 (NCTC10812_01909).
Dihydrofolate <=> Folate. Dihydrofolate + NAD+ <=> Folate + NADH + H+ (R02235, EC 1.5.1.3). Catalysed by dihydrofolate reductase: dfrA.
Folate => Tetrahydrofolate. Tetrahydrofolate + 2 NAD+ <=> Folate + 2 NADH + 2 H+ (R00937, EC 1.5.1.3). Catalysed by dihydrofolate reductase: dfrA.
Tetrahydrofolate <=> THF-L-glutamate. ATP + Tetrahydrofolate + L-Glutamate <=> ADP + Orthophosphate + THF-L-glutamate (R00942, EC 6.3.2.17). Catalysed by dihydrofolate synthase / folylpolyglutamate synthase: fgs.
Folate => Tetrahydrofolate. Tetrahydrofolate + 2 NADP+ <=> Folate + 2 NADPH + 2 H+ (R00940, EC 1.5.1.3). Catalysed by dihydrofolate reductase: dfrA.
Dihydrofolate <=> Folate. Dihydrofolate + NADP+ <=> Folate + NADPH + H+ (R02236, EC 1.5.1.3). Catalysed by dihydrofolate reductase: dfrA.
Thiamine => 5-(2-Hydroxyethyl)-4-methylthiazole + 4-Amino-5-hydroxymethyl-2-methylpyrimidine. Thiamine + H2O <=> 4-Amino-5-hydroxymethyl-2-methylpyrimidine + 5-(2-Hydroxyethyl)-4-methylthiazole + H+ (R02133, EC 3.5.99.2). Catalysed by thiaminase (transcriptional activator TenA): tenA (NCTC10812_00606).
4-Amino-5-hydroxymethyl-2-methylpyrimidine => 4-Amino-2-methyl-5-(phosphooxymethyl)pyrimidine. ATP + 4-Amino-5-hydroxymethyl-2-methylpyrimidine <=> ADP + 4-Amino-2-methyl-5-(phosphooxymethyl)pyrimidine (R03471, EC 2.7.1.49). Catalysed by hydroxymethylpyrimidine/phosphomethylpyrimidine kinase: thiD_2.
5-(2-Hydroxyethyl)-4-methylthiazole => 4-Methyl-5-(2-phosphooxyethyl)thiazole. ATP + 5-(2-Hydroxyethyl)-4-methylthiazole <=> ADP + 4-Methyl-5-(2-phosphooxyethyl)thiazole (R04448, EC 2.7.1.50). Catalysed by hydroxyethylthiazole kinase: thiM (NCTC10812_01104).
Enzyme N6-(dihydrolipoyl)lysine <=> Enzyme N6-(lipoyl)lysine. Enzyme N6-(dihydrolipoyl)lysine + NAD+ <=> Enzyme N6-(lipoyl)lysine + NADH + H+ (R07618, EC 1.8.1.4). Catalysed by dihydrolipoyl dehydrogenase: lpd (NCTC10812_01309), pdhD (NCTC10812_01831).
Pyridoxal <=> Pyridoxal phosphate. ATP + Pyridoxal <=> ADP + Pyridoxal phosphate (R00174, EC 2.7.1.35). Catalysed by pyridoxine kinase: thiD_1 (NCTC10812_00538), pdxK (NCTC10812_02092).
L-Methionine => S-Adenosyl-L-methionine. Orthophosphate + Diphosphate + S-Adenosyl-L-methionine <=> ATP + L-Methionine + H2O (R00177, EC 2.5.1.6). Catalysed by S-adenosylmethionine synthetase: metK (NCTC10812_01213).
Nicotinamide => Nicotinate. Nicotinamide + H2O <=> Nicotinate + Ammonia (R01268, EC 3.5.1.19). Catalysed by nicotinamidase/pyrazinamidase: NCTC10812_02575.
Nicotinate => Nicotinate D-ribonucleotide. Nicotinate D-ribonucleotide + Diphosphate + ADP + Orthophosphate <=> Nicotinate + 5-Phospho-alpha-D-ribose 1-diphosphate + ATP + H2O + H+ (R01724, EC 6.3.4.21). Catalysed by nicotinate phosphoribosyltransferase: NCTC10812_01805.
Pyridoxine <=> Pyridoxine phosphate. ATP + Pyridoxine <=> ADP + Pyridoxine phosphate (R01909, EC 2.7.1.35). Catalysed by pyridoxine kinase: thiD_1, pdxK.
L-Cysteine => [Enzyme]-S-sulfanylcysteine. [Enzyme]-cysteine + L-Cysteine <=> [Enzyme]-S-sulfanylcysteine + L-Alanine (R07460, EC 2.8.1.7). Catalysed by cysteine desulfurase: iscS_1 (NCTC10812_01495), iscS_2 (NCTC10812_01588).
Octanoic acid => [Lipoyl-carrier protein E2]-N6-octanoyl-L-lysine. ATP + Octanoic acid + Lipoyl-carrier protein E2 <=> [Lipoyl-carrier protein E2]-N6-octanoyl-L-lysine + AMP + Diphosphate (R12429, EC 6.3.1.20). Catalysed by lipoate---protein ligase: lplJ_1 (NCTC10812_01951), lplJ_2 (NCTC10812_02122).
7,8-Dihydrobiopterin => Tetrahydrobiopterin. Tetrahydrobiopterin + NADP+ <=> 7,8-Dihydrobiopterin + NADPH + H+ (R11765, EC 1.5.1.3). Catalysed by dihydrofolate reductase: dfrA.
THF-polyglutamate <=> THF-polyglutamate. ATP + THF-polyglutamate(n) + L-Glutamate <=> ADP + Orthophosphate + THF-polyglutamate(n+1) (R04241, EC 6.3.2.17). Catalysed by dihydrofolate synthase / folylpolyglutamate synthase: fgs.

Name of this pathway: Biosynthesis of cofactors - Listeria grayi
KEGG pathway lgz01240
Class: Pathway map

## Modules complete in this genome
Riboflavin biosynthesis, plants and bacteria, GTP => riboflavin/FMN/FAD (M00125)
Adenine ribonucleotide biosynthesis, IMP => ADP,ATP (M00049)
Pyrimidine ribonucleotide biosynthesis, UMP => UDP/UTP,CDP/CTP (M00052)
C1-unit interconversion, prokaryotes (M00140)
Pantothenate biosynthesis, valine/L-aspartate => pantothenate (M00119)
Coenzyme A biosynthesis, pantothenate => CoA (M00120)
Molybdenum cofactor biosynthesis, GTP => molybdenum cofactor (M00880)
Heme biosynthesis, bacteria, glutamyl-tRNA => coproporphyrin III => heme (M00926)
Pyridoxal phosphate biosynthesis, R5P + glyceraldehyde-3P + glutamine => pyridoxal-P (M00916)
